bin10.mdl (vicru93/Community-scale-metabolic-modelling-in-AD), a genome-scale metabolic model of an organism or community that the file does not name: subsystems with one or two reactions
The model file names no subsystems; reactions are grouped by the subsystem or pathway that their identifiers have in BiGG, VMH, KEGG or MetaCyc, so a group may be only a fragment of its pathway.

Amino Acid Metabolism
- H2O + gly-asp-L <-> Glycine + L-Aspartate in the cytosol. aminopeptidase (EC 3.4.13.18), encoded by (bin10.fa_assembly.RAST.CDS.65_mRNA and bin10.fa_assembly.RAST.CDS.65) or (bin10.fa_assembly.RAST.CDS.1176_mRNA and bin10.fa_assembly.RAST.CDS.1176).
- H2O + gly-glu-L <-> L-Glutamate + Glycine in the cytosol. methionyl aminopeptidase, encoded by (bin10.fa_assembly.RAST.CDS.65_mRNA and bin10.fa_assembly.RAST.CDS.65) or (bin10.fa_assembly.RAST.CDS.1176_mRNA and bin10.fa_assembly.RAST.CDS.1176).

S-adenosyl-L-methionine cycle I
- S-Ribosylhomocysteine -> Homocysteine + 4-5-dihydroxy-2-3-pentanedione in the cytosol. S-ribosylhomocysteine lyase (EC 4.4.1.21), encoded by bin10.fa_assembly.RAST.CDS.694.

(aminomethyl)phosphonate degradation
- H2O + PPi -> 2 Phosphate + H+ in the cytosol. diphosphate phosphohydrolase (EC 3.6.1.1), encoded by bin10.fa_assembly.RAST.CDS.99 and bin10.fa_assembly.RAST.CDS.99_mRNA.

Cysteine Metabolism
- H2S2O3 + O-Acetyl-L-serine + trdrd -> Acetate + H+ + Sulfite + L-Cysteine + trdox in the cytosol. O3-acetyl-L-serine:thiosulfate 2-amino-2-carboxyethyltransferase (reducing, L-cysteine-forming) (EC 2.5.1.47, 2.5.1.49), encoded by bin10.fa_assembly.RAST.CDS.718_mRNA and bin10.fa_assembly.RAST.CDS.718.
- H2O + Adenosine 3-5-bisphosphate -> Phosphate + AMP in the cytosol. Adenosine 3',5'-bisphosphate 3'-phosphohydrolase (EC 3.1.3.7), encoded by bin10.fa_assembly.RAST.CDS.746 and bin10.fa_assembly.RAST.CDS.747_mRNA and bin10.fa_assembly.RAST.CDS.746_mRNA and bin10.fa_assembly.RAST.CDS.747.

Taurine and hypotaurine metabolism
- ATP + Acetate <-> ADP + Acetylphosphate in the cytosol. ATP:acetate phosphotransferase (EC 2.7.2.15, 2.7.2.1), encoded by bin10.fa_assembly.RAST.CDS.328 and bin10.fa_assembly.RAST.CDS.328_mRNA.

Selenoamino acid metabolism
- H2O + ATP + Selenomethionine -> Phosphate + PPi + H+ + Se-Adenosylselenomethionine in the cytosol. ATP:L-selenomethione S-adenosyltransferase (EC 2.5.1.6), encoded by bin10.fa_assembly.RAST.CDS.596_mRNA and bin10.fa_assembly.RAST.CDS.596.

Cyanoamino acid metabolism
- L-Glutamate + L-3-Cyanoalanine <-> H2O + gamma-Glutamyl-beta-cyanoalanine in the cytosol. (5-Glutamyl)-peptide:amino-acid 5-glutamyltransferase (EC 2.3.2.2), encoded by bin10.fa_assembly.RAST.CDS.334.

L-lysine biosynthesis I
- Pyruvate + L-Aspartate4-semialdehyde -> 2 H2O + H+ + Dihydrodipicolinate in the cytosol. L-Aspartate-4-semialdehyde hydro-lyase (adding pyruvate and cyclizing) (EC 4.2.1.52), encoded by bin10.fa_assembly.RAST.CDS.39 and bin10.fa_assembly.RAST.CDS.39_mRNA.

superpathway of phospholipid biosynthesis I (bacteria)
- Glycerol-3-phosphate + strcoa -> CoA + 1-octadecanoyl-sn-glycerol 3-phosphate in the cytosol. acyl-CoA:sn-glycerol-3-phosphate 1-O-acyltransferase (EC 2.3.1.15), encoded by bin10.fa_assembly.RAST.CDS.207_mRNA and bin10.fa_assembly.RAST.CDS.207.

Riboflavin metabolism
- ATP + Riboflavin <-> ADP + FMN + H+ in the cytosol. ATP:riboflavin 5'-phosphotransferase (EC 2.7.1.26), encoded by bin10.fa_assembly.RAST.CDS.974.
- ATP + FMN -> PPi + FAD in the cytosol. ATP:FMN adenylyltransferase (EC 2.7.7.2), encoded by bin10.fa_assembly.RAST.CDS.974.

Carbon fixation in photosynthetic organisms
- Sedoheptulose 1,7-bisphosphate <-> Glycerone-phosphate + D-Erythrose4-phosphate in the cytosol. Sedoheptulose 1,7-bisphosphate D-glyceraldehyde-3-phosphate-lyase (EC 4.1.2.-, 4.1.2.13), encoded by bin10.fa_assembly.RAST.CDS.92_mRNA and bin10.fa_assembly.RAST.CDS.92.
- D-fructose-6-phosphate + Glyceraldehyde3-phosphate <-> D-Xylulose5-phosphate + D-Erythrose4-phosphate in the cytosol. D-Fructose 6-phosphate:D-glyceraldehyde-3-phosphate glycolaldehyde transferase (EC 2.2.1.1), encoded by (bin10.fa_assembly.RAST.CDS.735_mRNA and bin10.fa_assembly.RAST.CDS.735) or (bin10.fa_assembly.RAST.CDS.736 and bin10.fa_assembly.RAST.CDS.736_mRNA).

Purine and Pyrimidine Biosynthesis
- H+ + dATP + GMP <-> GDP + dADP in the cytosol. guanylate kinase (GMP:dATP), encoded by bin10.fa_assembly.RAST.CDS.201_mRNA and bin10.fa_assembly.RAST.CDS.201.

Lipoic acid metabolism
- ATP + Lipoate -> PPi + Lipoyl-AMP in the cytosol. ATP:lipoate adenylyltransferase (EC 2.7.7.63), encoded by bin10.fa_assembly.RAST.CDS.406 and bin10.fa_assembly.RAST.CDS.406_mRNA.
- ATP + (R)-Lipoic acid -> PPi + Lipoyl-AMP in the cytosol. ATP:lipoate adenylyltransferase (EC 2.7.7.63), encoded by bin10.fa_assembly.RAST.CDS.406 and bin10.fa_assembly.RAST.CDS.406_mRNA.

Valine, leucine and isoleucine degradation
- H2O + NAD + L-Valine <-> NADH + NH3 + H+ + 3-Methyl-2-oxobutanoate in the cytosol. L-Valine:NAD+ oxidoreductase(deaminating) (EC 1.4.1.23, 1.4.1.-, 1.4.1.9), encoded by bin10.fa_assembly.RAST.CDS.1419_mRNA and bin10.fa_assembly.RAST.CDS.1122_mRNA and bin10.fa_assembly.RAST.CDS.1122 and bin10.fa_assembly.RAST.CDS.1419.
- H2O + NAD + L-Leucine <-> NADH + NH3 + H+ + 4MOP in the cytosol. L-leucine:NAD+ oxidoreductase(deaminating) (EC 1.4.1.9), encoded by bin10.fa_assembly.RAST.CDS.1419_mRNA and bin10.fa_assembly.RAST.CDS.1122_mRNA and bin10.fa_assembly.RAST.CDS.1122 and bin10.fa_assembly.RAST.CDS.1419.

Murein Biosynthesis
- H2O + two linked disacharide pentapeptide and tetrapeptide murein units (uncrosslinked, middle of chain) <-> D-Alanine + two linked disacharide tetrapeptide murein units (uncrosslinked, middle of chain) in the cytosol. murein D,D-carboxypeptidase (murein5p4p) (periplasm) (EC 3.4.16.4), encoded by bin10.fa_assembly.RAST.CDS.1032_mRNA and bin10.fa_assembly.RAST.CDS.21 and bin10.fa_assembly.RAST.CDS.842 and bin10.fa_assembly.RAST.CDS.1300_mRNA and bin10.fa_assembly.RAST.CDS.21_mRNA and bin10.fa_assembly.RAST.CDS.1032 and bin10.fa_assembly.RAST.CDS.842_mRNA and bin10.fa_assembly.RAST.CDS.1300.
- H2O + two disacharide linked murein units, pentapeptide crosslinked tetrapeptide (A2pm->D-ala) (middle of chain) <-> D-Alanine + two disacharide linked murein units, tetrapeptide corsslinked tetrapeptide (A2pm->D-ala) (middle of chain) in the cytosol. murein D,D-carboxypeptidase (murein5px4p) (periplasm) (EC 3.4.16.4), encoded by bin10.fa_assembly.RAST.CDS.1032_mRNA and bin10.fa_assembly.RAST.CDS.21 and bin10.fa_assembly.RAST.CDS.842 and bin10.fa_assembly.RAST.CDS.1300_mRNA and bin10.fa_assembly.RAST.CDS.21_mRNA and bin10.fa_assembly.RAST.CDS.1032 and bin10.fa_assembly.RAST.CDS.842_mRNA and bin10.fa_assembly.RAST.CDS.1300.

superoxide radicals degradation
- O2 + H2O2 -> 2 H+ + 2 O2- in the cytosol. Superoxide:superoxide oxidoreductase (EC 1.15.1.1), encoded by (bin10.fa_assembly.RAST.CDS.227 and bin10.fa_assembly.RAST.CDS.227_mRNA) or (bin10.fa_assembly.RAST.CDS.1319_mRNA and bin10.fa_assembly.RAST.CDS.1319).

C5-Branched dibasic acid metabolism
- L-threo-3-Methylaspartate <-> NH3 + Mesaconate in the cytosol. L-threo-3-Methylaspartate ammonia-lyase (EC 4.3.1.2), encoded by bin10.fa_assembly.RAST.CDS.341_mRNA and bin10.fa_assembly.RAST.CDS.341.
- L-threo-3-Methylaspartate <-> L-Glutamate in the cytosol. L-threo-3-Methylaspartate carboxy-aminomethylmutase (EC 5.4.99.1), encoded by bin10.fa_assembly.RAST.CDS.344_mRNA and bin10.fa_assembly.RAST.CDS.342_mRNA and bin10.fa_assembly.RAST.CDS.344 and bin10.fa_assembly.RAST.CDS.342.

rubber biosynthesis
- Isopentenyldiphosphate + Farnesyldiphosphate -> PPi + H+ + trans,trans,cis-Geranylgeranyl diphosphate in the cytosol. Farnesyl diphosphate:Isopentenyl diphosphate farnesyl cistransferase (EC 2.5.1.-), encoded by bin10.fa_assembly.RAST.CDS.914 and bin10.fa_assembly.RAST.CDS.914_mRNA.

Tryptophan metabolism
- H2O + L-Tryptophan -> NH3 + Pyruvate + indol in the cytosol. L-tryptophan indole-lyase (deaminating; pyruvate-forming) (EC 4.1.99.1), encoded by bin10.fa_assembly.RAST.CDS.1121 and bin10.fa_assembly.RAST.CDS.1121_mRNA and bin10.fa_assembly.RAST.CDS.494_mRNA and bin10.fa_assembly.RAST.CDS.494.
- 2-Amino-3-carboxymuconate semialdehyde -> H2O + Quinolinate in the cytosol. rxn02989, no gene assigned.

Butanoate metabolism
- NADH + H+ + Butanal -> NAD + n-Butanol in the cytosol. rxn02527 (EC 1.1.1.-), encoded by bin10.fa_assembly.RAST.CDS.691 and bin10.fa_assembly.RAST.CDS.691_mRNA.

Fructose and mannose metabolism
- D-fructose-1-phosphate <-> Glycerone-phosphate + D-Glyceraldehyde in the cytosol. D-Fructose 1-phosphate D-glyceraldehyde-3-phosphate-lyase (EC 4.1.2.13), encoded by bin10.fa_assembly.RAST.CDS.92_mRNA and bin10.fa_assembly.RAST.CDS.92.

Glutathione metabolism
- H2O + GSH <-> L-Glutamate + Cys-Gly in the cytosol. glutathione gamma-glutamylaminopeptidase (EC 2.3.2.2, 3.4.19.13), encoded by bin10.fa_assembly.RAST.CDS.334.
- H2O + Cys-Gly <-> Glycine + L-Cysteine in the cytosol. L-cysteinylglycine dipeptidase (EC 3.4.13.-, 3.4.11.2, 3.4.11.1, 3.4.13.18, 3.4.11.23), encoded by bin10.fa_assembly.RAST.CDS.1176_mRNA and bin10.fa_assembly.RAST.CDS.1176.

Carbohydrates and related molecules
- H2O + Salicin-6P -> D-glucose-6-phosphate + Saligenin in the cytosol. 6-phospho-beta-glucosidase, encoded by bin10.fa_assembly.RAST.CDS.597_mRNA and bin10.fa_assembly.RAST.CDS.597.

Tyrosine metabolism
- H+ + Fumarate + Acetoacetate <-> H2O + Fumarylacetoacetate in the cytosol. 4-fumarylacetoacetate fumarylhydrolase (EC 3.7.1.2), encoded by bin10.fa_assembly.RAST.CDS.1536 and bin10.fa_assembly.RAST.CDS.1536_mRNA.

Citric Acid Cycle
- Citrate -> Acetate + Oxaloacetate in the cytosol. citrate oxaloacetate-lyase (forming acetate from the pro-S carboxymethyl group of citrate) (EC 4.1.3.6), encoded by (bin10.fa_assembly.RAST.CDS.339_mRNA and bin10.fa_assembly.RAST.CDS.338 and bin10.fa_assembly.RAST.CDS.340 and bin10.fa_assembly.RAST.CDS.340_mRNA and bin10.fa_assembly.RAST.CDS.338_mRNA and bin10.fa_assembly.RAST.CDS.339) or bin10.fa_assembly.RAST.CDS.340.

D-Alanine metabolism
- L-Alanine <-> D-Alanine in the cytosol. alanine racemase (EC 5.1.1.1), encoded by bin10.fa_assembly.RAST.CDS.377_mRNA and bin10.fa_assembly.RAST.CDS.377.
- ATP + 2 D-Alanine -> ADP + Phosphate + H+ + Ala-Ala in the cytosol. D-AlanineD-Alanine ligase (ADP-forming) (EC 6.3.2.4), encoded by bin10.fa_assembly.RAST.CDS.230_mRNA and bin10.fa_assembly.RAST.CDS.230.

Citrate cycle (TCA cycle)
- L-Malate <-> H2O + Fumarate in the cytosol. (S)-malate hydro-lyase (fumarate-forming) (EC 4.2.1.2), encoded by bin10.fa_assembly.RAST.CDS.542 or bin10.fa_assembly.RAST.CDS.541.
- CoA + 2-Oxoglutarate + 2 Oxidizedferredoxin -> CO2 + H+ + Succinyl-CoA + 2 Reducedferredoxin in the cytosol. 2-oxoglutarate:ferredoxin oxidoreductase (decarboxylating) (EC 1.2.7.3), encoded by bin10.fa_assembly.RAST.CDS.852 and bin10.fa_assembly.RAST.CDS.854 and bin10.fa_assembly.RAST.CDS.855 and bin10.fa_assembly.RAST.CDS.853.

Methionine Metabolism
- H2O + L-Methionine + trdox <-> trdrd + L-Methionine (R)-S-oxide in the cytosol. L-methionine:thioredoxin-disulfide S-oxidoreductase [L-methionine (R)-S-oxide-forming] (EC 1.8.4.14), encoded by bin10.fa_assembly.RAST.CDS.1322_mRNA and bin10.fa_assembly.RAST.CDS.1322.

Sulfur metabolism
- 3-phosphoadenylylsulfate + trdrd -> Adenosine 3-5-bisphosphate + H+ + Sulfite + trdox in the cytosol. adenosine 3',5'-bisphosphate,sulfite:oxidized-thioredoxin oxidoreductase (3'-phosphoadenosine-5'-phosphosulfate -forming) (EC 1.8.4.8), encoded by bin10.fa_assembly.RAST.CDS.9.
- 2 Cytochrome c3+ + H2O + Sulfite -> 2 Cytochrome c2+ + Sulfate + 3 H+ in the cytosol. Sulfite:ferricytochrome-c oxidoreductase (EC 1.8.2.1), no gene assigned.

Thiamine metabolism
- Pyruvate + H+ + Glyceraldehyde3-phosphate -> CO2 + 1-deoxy-D-xylulose5-phosphate in the cytosol. 1-Deoxy-D-xylulose-5-phosphate pyruvate-lyase (carboxylating) (EC 2.2.1.7), encoded by bin10.fa_assembly.RAST.CDS.755 and bin10.fa_assembly.RAST.CDS.755_mRNA.
- ATP + Thiamin -> AMP + TPP + H+ in the cytosol. ATP:thiamine diphosphotransferase (EC 2.7.6.2), no gene assigned.

TCA cycle
- NAD + Dihydrolipoamide <-> NADH + H+ + Lipoamide in the cytosol. Dihydrolipoamide:NAD+ oxidoreductase (EC 1.8.1.4), encoded by bin10.fa_assembly.RAST.CDS.401 and bin10.fa_assembly.RAST.CDS.401_mRNA.

Pentose and glucuronate interconversions
- NADP + L-Lyxitol <-> NADPH + H+ + L-Arabinose in the cytosol. L-Arabitol:NADP+ 1-oxidoreductase (EC 1.1.1.21), encoded by bin10.fa_assembly.RAST.CDS.1358_mRNA and bin10.fa_assembly.RAST.CDS.1358.

Nucleotide Metabolism
- AMP + Triphosphate <-> ADP + PPi in the cytosol. adenylate kinase (Inorganic triphosphate), encoded by bin10.fa_assembly.RAST.CDS.66 and bin10.fa_assembly.RAST.CDS.66_mRNA.

beta-Alanine metabolism
- NADH + 2 H+ + beta-Alanine <-> H2O + NAD + 3-Aminopropanal in the cytosol. 3-aminopropanal:NAD+ oxidoreductase (EC 1.2.1.-, 1.2.1.19, 1.2.1.5, 1.2.1.3), encoded by bin10.fa_assembly.RAST.CDS.1175 and bin10.fa_assembly.RAST.CDS.1543 and bin10.fa_assembly.RAST.CDS.1175_mRNA and bin10.fa_assembly.RAST.CDS.1543_mRNA.

9-decynoate biosynthesis
- ATP + Decanoate + ACP -> PPi + AMP + H+ + Decanoyl-ACP in the cytosol. acyl-[acyl-carrier-protein] synthetase  (n-C10:0) (EC 6.2.1.20), encoded by bin10.fa_assembly.RAST.CDS.762_mRNA and bin10.fa_assembly.RAST.CDS.762.

Cofactor and Prosthetic Group Metabolism
- H2O2 + trdrd -> 2 H2O + trdox in the cytosol. hydrogen peroxide reductase (thioredoxin) (EC 1.11.1.-), encoded by bin10.fa_assembly.RAST.CDS.269_mRNA and bin10.fa_assembly.RAST.CDS.269.

sedoheptulose bisphosphate bypass
- ATP + Sedoheptulose7-phosphate -> ADP + H+ + Sedoheptulose 1,7-bisphosphate in the cytosol. ATP:Sedoheptulose 7-phosphate 1-phosphotransferase (EC 2.7.1.11), encoded by bin10.fa_assembly.RAST.CDS.450_mRNA and bin10.fa_assembly.RAST.CDS.450.

Phenylalanine metabolism
- 2-Oxoglutarate + L-Phenylalanine <-> L-Glutamate + Phenylpyruvate in the cytosol. L-Phenylalanine:2-oxoglutarate aminotransferase (EC 2.6.1.1, 2.6.1.58, 2.6.1.9, 2.6.1.57, 2.6.1.5), encoded by bin10.fa_assembly.RAST.CDS.949 or bin10.fa_assembly.RAST.CDS.949.

pyruvate fermentation to acetate and lactate I
- NAD + CoA + Pyruvate <-> NADH + CO2 + Acetyl-CoA in the cytosol. pyruvate:NAD+ 2-oxidoreductase (CoA-acetylating) (EC 1.2.4.1, 1.2.1.-, 1.8.1.4, 2.3.1.12), encoded by bin10.fa_assembly.RAST.CDS.401 and bin10.fa_assembly.RAST.CDS.401_mRNA.

Oxidative Phosphorylation
- NADH [cytosol] + NADP [cytosol] + 2 H+ [extracellular space] -> NAD [cytosol] + NADPH [cytosol] + 2 H+ [cytosol]. NAD(P) transhydrogenase (periplasm) (EC 1.6.1.1), encoded by bin10.fa_assembly.RAST.CDS.939_mRNA and bin10.fa_assembly.RAST.CDS.938 and bin10.fa_assembly.RAST.CDS.939 and bin10.fa_assembly.RAST.CDS.937_mRNA and bin10.fa_assembly.RAST.CDS.938_mRNA and bin10.fa_assembly.RAST.CDS.937.
- NAD [cytosol] + 2.8 H+ [extracellular space] + 2-Demethylmenaquinol 8 [cytosol] -> NADH [cytosol] + 3.8 H+ [cytosol] + 2-Demethylmenaquinone 8 [cytosol]. NADH dehydrogenase (demethylmenaquinone-8 & 2.8 protons) (EC 1.6.5.3), no gene assigned.

methylerythritol phosphate pathway I
- H2O + 1-Hydroxy-2-methyl-2-butenyl 4-diphosphate + Oxidized-flavodoxins <-> 2 H+ + 2-C-methyl-D-erythritol2-4-cyclodiphosphate + Reduced-flavodoxins in the cytosol. [c0] (EC 1.17.7.3), encoded by bin10.fa_assembly.RAST.CDS.593_mRNA and bin10.fa_assembly.RAST.CDS.593.

Entner-Doudoroff pathway III (semi-phosphorylative)
- H2O + NAD + Glyceraldehyde3-phosphate -> NADH + 2 H+ + 3-Phosphoglycerate in the cytosol. RXN-3443 (EC 1.2.1.3), encoded by bin10.fa_assembly.RAST.CDS.1175 and bin10.fa_assembly.RAST.CDS.1543 and bin10.fa_assembly.RAST.CDS.1175_mRNA and bin10.fa_assembly.RAST.CDS.1543_mRNA.

thioredoxin pathway
- NADP + Red-Thioredoxin <-> NADPH + H+ + Ox-Thioredoxin in the cytosol. NADPH-thioredoxin reductase (EC 1.8.1.9), encoded by bin10.fa_assembly.RAST.CDS.1200_mRNA and bin10.fa_assembly.RAST.CDS.1200.

thiazole biosynthesis I (facultative anaerobic bacteria)
- C15812 + Adenylated-ThiS-Proteins + 2 Reducedferredoxin -> AMP + Sulfur-Carrier-Proteins-ThiI + C-terminal Gly-NH-CH(2)-C(O)SH residue + 2 Oxidizedferredoxin in the cytosol. [c0], encoded by bin10.fa_assembly.RAST.CDS.474_mRNA and bin10.fa_assembly.RAST.CDS.474.

glycogen degradation I
- Phosphate + Maltotetraose <-> Glucose-1-phosphate + Amylotriose in the cytosol. maltodextrin phosphorylase (EC 2.4.1.1), encoded by bin10.fa_assembly.RAST.CDS.451_mRNA and bin10.fa_assembly.RAST.CDS.451.

thiazole component of thiamine diphosphate biosynthesis I
- L-Cysteine + Sulfur-Carrier-Proteins-ThiI -> L-Alanine + C15812 in the cytosol. cysteine:[ThiI sulfur-carrier protein]-L-cysteine sulfurtransferase desulfurase, encoded by bin10.fa_assembly.RAST.CDS.222.

Nitrogen metabolism
- 2 H+ + Carbamate -> CO2 + NH3 in the cytosol. carbamate hydro-lyase (EC 3.5.1.110, 4.2.1.104), no gene assigned.
- 2 H+ + Nitrite + 3 Ubiquinol-8 -> 2 H2O + NH3 + 3 Ubiquinone-8 in the cytosol. nitrite Reductase (Ubiquinole-8, periplasm), no gene assigned.

Transport, Vacuolar
- H2O [extracellular space] <-> H2O [cytosol]. H2Ot5, no gene assigned.

Transport, Mitochondrial
- NH3 [extracellular space] <-> NH3 [cytosol]. Ammonia transport via diffusion, no gene assigned.
- CO2 [extracellular space] <-> CO2 [cytosol]. CO2 transporter via diffusion, no gene assigned.

Lysine degradation
- 2-Oxo-6-aminocaproate -> H2O + H+ + delta1-Piperideine-2-carboxylate in the cytosol. 6-Amino-2-oxohexanoate cyclation, no gene assigned.

Nucleotide Salvage Pathway
- H2O + ATP + H+ -> NH3 + ITP in the cytosol. ATP aminohydrolase (EC 3.5.4.18), no gene assigned.

Transport, Endoplasmic Reticular
- O2 [extracellular space] -> O2 [cytosol]. O2 transport via diffusion, no gene assigned.

aminopropanol phosphate biosynthesis II
- H+ + L-2-Amino-acetoacetate -> CO2 + Aminoacetone in the cytosol. L-2-amino-3-oxobutanoate decarboxylation (spontaneous), no gene assigned.

L-lysine degradation VII
- H2O2 + 2-Oxo-6-aminocaproate -> H2O + CO2 + 5-Aminopentanoate in the cytosol. RXN-8243, no gene assigned.

Transport, Nuclear
- CoA [extracellular space] -> CoA [cytosol]. CoA transporter, no gene assigned.

superpathway of (Kdo)2-lipid A biosynthesis
- D-Ribulose5-phosphate -> D-Arabinose5-phosphate in the cytosol. D-arabinose-5-phosphate aldose-ketose-isomerase (EC 5.3.1.13), no gene assigned.

Cofactor Metabolism
- sirohydrochlorin 2 + Fe2+ -> 2 H+ + Siroheme in the cytosol. sirohydrochlorin ferrochetalase, no gene assigned.

Valine, leucine, and isoleucine metabolism
- NAD + 2-Isopropylmalate -> NADH + CO2 + 4MOP in the cytosol. 3-isopropylmalate dehydrogenase, no gene assigned.

Fatty acid oxidation
- Hexadecenoyl-CoA -> (2E)-Hexadecenoyl-CoA + H+ in the cytosol. hexadecenoyl-coa cis-trans isomerization (EC 5.3.3.8), no gene assigned.

glycine betaine biosynthesis IV (from glycine)
- S-Adenosyl-homocysteine + Dimethylglycine + H+ -> Sarcosine + S-Adenosyl-L-methionine in the cytosol. S-adenosyl-L-methionine:sarcosine N-methyltransferase (EC 2.1.1.157, 2.1.1.156, 2.1.1.-, 2.1.1.162), no gene assigned.

glycerol degradation V
- Pyruvate + Glycerone-phosphate -> Phosphoenolpyruvate + Glycerone in the cytosol. Phosphoenolpyruvate:glycerone phosphotransferase (EC 2.7.1.121), no gene assigned.

Fatty acid activation
- ATP + CoA + hexadecenoate -> PPi + AMP + Hexadecenoyl-CoA in the cytosol. fatty-acid--CoA ligase (hexadecenoate), peroxisomal, no gene assigned.

Proline Metabolism
- NADPH + L-Glutamate + 2 H+ -> H2O + NADP + L-Glutamate5-semialdehyde in the cytosol. D1-pyrroline-5-carboxylate dehydrogenase, mitochondrial, no gene assigned.

Vitamin B6 metabolism
- L-Glutamine + Glyceraldehyde3-phosphate + D-Ribulose5-phosphate -> 3 H2O + Phosphate + Pyridoxal phosphate + L-Glutamate + H+ in the cytosol. Pyridoxal 5-phosphate synthase, no gene assigned.